Biosynthesis of amino acids - Globicatella sanguinis
KEGG pathway gsg01230
Organism: Globicatella sanguinis (Prokaryotes > Bacteria > Bacilli > Globicatella)
Projected from a reference pathway through KEGG orthologs, so not all of it need apply to this organism.
Only part of this genome's gene assignments is listed here.
Class: Pathway map

[Lysine biosynthesis, DAP dehydrogenase pathway, aspartate => lysine (module M00526, complete in this genome)]
Step 1: L-Aspartate => 4-Phospho-L-aspartate. ATP + L-Aspartate <=> ADP + 4-Phospho-L-aspartate (R00480, EC 2.7.2.4). Catalysed by aspartate kinase: CYJ72_008745.
Step 2: 4-Phospho-L-aspartate => L-Aspartate 4-semialdehyde. Reaction R02291.
Step 3: L-Aspartate 4-semialdehyde => (2S,4S)-4-Hydroxy-2,3,4,5-tetrahydrodipicolinate. L-Aspartate 4-semialdehyde + Pyruvate <=> (2S,4S)-4-Hydroxy-2,3,4,5-tetrahydrodipicolinate + H2O (R10147, EC 4.3.3.7). Catalysed by 4-hydroxy-tetrahydrodipicolinate synthase: dapA (CYJ72_000220).
Step 4: (2S,4S)-4-Hydroxy-2,3,4,5-tetrahydrodipicolinate => 2,3,4,5-Tetrahydrodipicolinate. 2,3,4,5-Tetrahydrodipicolinate + NAD+ + H2O <=> (2S,4S)-4-Hydroxy-2,3,4,5-tetrahydrodipicolinate + NADH + H+ (R04198, EC 1.17.1.8). Catalysed by 4-hydroxy-tetrahydrodipicolinate reductase: dapB (CYJ72_000225). Alternatively: 2,3,4,5-Tetrahydrodipicolinate + NADP+ + H2O <=> (2S,4S)-4-Hydroxy-2,3,4,5-tetrahydrodipicolinate + NADPH + H+ (R04199, EC 1.17.1.8). Catalysed by 4-hydroxy-tetrahydrodipicolinate reductase: dapB.
Step 5: 2,3,4,5-Tetrahydrodipicolinate => L-2-Amino-6-oxoheptanedioate. L-2-Amino-6-oxoheptanedioate <=> 2,3,4,5-Tetrahydrodipicolinate + H2O (R04336). Non-enzymatic.
Step 6: L-2-Amino-6-oxoheptanedioate => meso-2,6-Diaminoheptanedioate. meso-2,6-Diaminoheptanedioate + NADP+ + H2O <=> L-2-Amino-6-oxoheptanedioate + Ammonia + NADPH + H+ (R02755, EC 1.4.1.16). Catalysed by diaminopimelate dehydrogenase: CYJ72_010920.
Step 7: meso-2,6-Diaminoheptanedioate => L-Lysine. meso-2,6-Diaminoheptanedioate <=> L-Lysine + CO2 (R00451, EC 4.1.1.20). Catalysed by diaminopimelate decarboxylase: lysA (CYJ72_000215).

[Glycolysis, core module involving three-carbon compounds (module M00002, complete in this genome)]
Step 1: Glycerone phosphate <=> D-Glyceraldehyde 3-phosphate. D-Glyceraldehyde 3-phosphate <=> Glycerone phosphate (R01015, EC 5.3.1.1). Catalysed by triosephosphate isomerase (TIM): tpiA (CYJ72_008190).
Step 2: D-Glyceraldehyde 3-phosphate <=> 3-Phospho-D-glyceroyl phosphate. D-Glyceraldehyde 3-phosphate + Orthophosphate + NAD+ <=> 3-Phospho-D-glyceroyl phosphate + NADH + H+ (R01061, EC 1.2.1.12). Catalysed by glyceraldehyde 3-phosphate dehydrogenase (phosphorylating): gap (CYJ72_008180).
Step 3: 3-Phospho-D-glyceroyl phosphate <=> 3-Phospho-D-glycerate. ATP + 3-Phospho-D-glycerate <=> ADP + 3-Phospho-D-glyceroyl phosphate (R01512, EC 2.7.2.3). Catalysed by phosphoglycerate kinase: CYJ72_008185.
Step 4: 3-Phospho-D-glycerate <=> 2-Phospho-D-glycerate. 2-Phospho-D-glycerate <=> 3-Phospho-D-glycerate (R01518, EC 5.4.2.12). Catalysed by 2,3-bisphosphoglycerate-independent phosphoglycerate mutase: gpmI (CYJ72_008195); 2,3-bisphosphoglycerate-independent phosphoglycerate mutase: apgM (CYJ72_003380).
Step 5: 2-Phospho-D-glycerate <=> Phosphoenolpyruvate. 2-Phospho-D-glycerate <=> Phosphoenolpyruvate + H2O (R00658, EC 4.2.1.11). Catalysed by enolase 1/2/3: eno (CYJ72_008200).
Step 6: Phosphoenolpyruvate => Pyruvate. ATP + Pyruvate <=> ADP + Phosphoenolpyruvate (R00200, EC 2.7.1.40). Catalysed by pyruvate kinase: pyk (CYJ72_001565), CYJ72_004120.

[Cysteine biosynthesis, serine => cysteine (module M00021, complete in this genome)]
Step 1: L-Serine => O-Acetyl-L-serine. L-Serine + Acetyl-CoA <=> O-Acetyl-L-serine + CoA (R00586, EC 2.3.1.30). Catalysed by serine O-acetyltransferase: cysE (CYJ72_001720).
Step 2: O-Acetyl-L-serine + Hydrogen sulfide => L-Cysteine. O-Acetyl-L-serine + Hydrogen sulfide <=> L-Cysteine + Acetate (R00897, EC 2.5.1.47). Catalysed by cysteine synthase: cysK (CYJ72_001725).

[Proline biosynthesis, glutamate => proline (module M00015, complete in this genome)]
Step 1: L-Glutamate => L-Glutamyl 5-phosphate. ATP + L-Glutamate <=> ADP + L-Glutamyl 5-phosphate (R00239, EC 2.7.2.11). Catalysed by glutamate 5-kinase: proB (CYJ72_003795).
Step 2: L-Glutamyl 5-phosphate => L-Glutamate 5-semialdehyde. Reaction R03313.
Step 3: L-Glutamate 5-semialdehyde => (S)-1-Pyrroline-5-carboxylate. L-Glutamate 5-semialdehyde <=> (S)-1-Pyrroline-5-carboxylate + H2O (R03314). Non-enzymatic.
Step 4: (S)-1-Pyrroline-5-carboxylate => L-Proline. L-Proline + NADP+ <=> (S)-1-Pyrroline-5-carboxylate + NADPH + H+ (R01251, EC 1.5.1.2). Catalysed by pyrroline-5-carboxylate reductase: proC (CYJ72_010550).

[Pentose phosphate pathway, non-oxidative phase, fructose-6P => ribose-5P (module M00007, partly present)]
Step 1: D-Fructose 6-phosphate + D-Glyceraldehyde 3-phosphate <=> D-Erythrose 4-phosphate + D-Xylulose 5-phosphate (R01067, EC 2.2.1.1). Catalysed by transketolase: tkt (CYJ72_007725).
Step 2: D-Erythrose 4-phosphate + D-Fructose 6-phosphate <=> Sedoheptulose 7-phosphate + D-Glyceraldehyde 3-phosphate. Reaction R08575.
Step 3: Sedoheptulose 7-phosphate + D-Glyceraldehyde 3-phosphate <=> D-Ribose 5-phosphate + D-Xylulose 5-phosphate (R01641, EC 2.2.1.1). Catalysed by transketolase: tkt.
Step 4: D-Xylulose 5-phosphate <=> D-Ribulose 5-phosphate. D-Ribulose 5-phosphate <=> D-Xylulose 5-phosphate (R01529, EC 5.1.3.1). Catalysed by ribulose-phosphate 3-epimerase: rpe (CYJ72_002350), rpe (CYJ72_007790).
Step 5: D-Ribulose 5-phosphate <=> D-Ribose 5-phosphate. D-Ribose 5-phosphate <=> D-Ribulose 5-phosphate (R01056, EC 5.3.1.6). Catalysed by ribose 5-phosphate isomerase A: rpiA (CYJ72_003655).

[Formaldehyde assimilation, ribulose monophosphate pathway (module M00345, partly present)]
Step 1: D-Ribulose 5-phosphate + Formaldehyde <=> D-arabino-Hex-3-ulose 6-phosphate. Reaction R05338.
Step 2: D-arabino-Hex-3-ulose 6-phosphate <=> D-Fructose 6-phosphate (R05339, EC 5.3.1.27). Catalysed by 6-phospho-3-hexuloisomerase: hxlB (CYJ72_007795).
Step 3: D-Fructose 6-phosphate <=> D-Fructose 1,6-bisphosphate. ATP + D-Fructose 6-phosphate <=> ADP + D-Fructose 1,6-bisphosphate (R00756, EC 2.7.1.11). Catalysed by 6-phosphofructokinase 1: pfkA (CYJ72_001570).
Step 4: D-Fructose 1,6-bisphosphate <=> D-Glyceraldehyde 3-phosphate. D-Fructose 1,6-bisphosphate <=> Glycerone phosphate + D-Glyceraldehyde 3-phosphate (R01068, EC 4.1.2.13). Catalysed by fructose-bisphosphate aldolase, class II: CYJ72_002655.

[Threonine biosynthesis, aspartate => homoserine => threonine (module M00018, partly present)]
Step 1: L-Aspartate => 4-Phospho-L-aspartate. Reaction R00480 (CYJ72_008745), as in step 1 of module M00526.
Step 2: 4-Phospho-L-aspartate => L-Aspartate 4-semialdehyde. Reaction R02291.
Step 3: L-Aspartate 4-semialdehyde => L-Homoserine. Reaction R01773 or R01775.
Step 4: L-Homoserine => O-Phospho-L-homoserine. ATP + L-Homoserine <=> ADP + O-Phospho-L-homoserine (R01771, EC 2.7.1.39). Catalysed by homoserine kinase: thrB (CYJ72_008755).
Step 5: O-Phospho-L-homoserine => L-Threonine. O-Phospho-L-homoserine + H2O <=> L-Threonine + Orthophosphate (R01466, EC 4.2.3.1). Catalysed by threonine synthase: thrC (CYJ72_011530).

[Further reactions]
- L-Methionine => S-Adenosyl-L-methionine. Orthophosphate + Diphosphate + S-Adenosyl-L-methionine <=> ATP + L-Methionine + H2O (R00177, EC 2.5.1.6). Catalysed by S-adenosylmethionine synthetase: metK (CYJ72_004320).
- S-Adenosyl-L-homocysteine => S-Ribosyl-L-homocysteine. S-Adenosyl-L-homocysteine + H2O <=> S-Ribosyl-L-homocysteine + Adenine (R00194, EC 3.2.2.9). Catalysed by adenosylhomocysteine nucleosidase: CYJ72_011005.
- 3-Phosphonooxypyruvate <=> O-Phospho-L-serine. O-Phospho-L-serine + 2-Oxoglutarate <=> 3-Phosphonooxypyruvate + L-Glutamate (R04173, EC 2.6.1.52). Catalysed by phosphoserine aminotransferase: serC (CYJ72_004215).
- Chorismate <=> Prephenate (R01715, EC 5.4.99.5). Catalysed by chorismate mutase: CYJ72_007070.
- L-Glutamate => L-Glutamine. ATP + L-Glutamate + Ammonia <=> ADP + Orthophosphate + L-Glutamine (R00253, EC 6.3.1.2). Catalysed by glutamine synthetase: glnA (CYJ72_005860).
- Glycine <=> L-Serine. 5,10-Methylenetetrahydrofolate + Glycine + H2O <=> Tetrahydrofolate + L-Serine (R00945, EC 2.1.2.1). Catalysed by glycine hydroxymethyltransferase: glyA (CYJ72_003675).
- (S)-1-Pyrroline-5-carboxylate => L-Proline. L-Proline + NAD+ <=> (S)-1-Pyrroline-5-carboxylate + NADH + H+ (R01248, EC 1.5.1.2). Catalysed by pyrroline-5-carboxylate reductase: proC.
- O-Phospho-L-serine => L-Cysteine. O-Phospho-L-serine + Hydrogen sulfide <=> L-Cysteine + Orthophosphate (R07274, EC 2.5.1.47). Catalysed by cysteine synthase: cysK.

[Modules complete in this genome]
- Lysine biosynthesis, DAP dehydrogenase pathway, aspartate => lysine (M00526)
- Cysteine biosynthesis, serine => cysteine (M00021)
- Glycolysis, core module involving three-carbon compounds (M00002)
- Proline biosynthesis, glutamate => proline (M00015)
